1249654.3 (emmamglass/PATHGENN): Folate biosynthesis
Organism: Ehrlichia chaffeensis str. Osceola
10 reactions and 6 genes.
The model file names no subsystems; reactions are grouped by the subsystem or pathway that their identifiers have in BiGG, VMH, KEGG or MetaCyc, so a group may be only a fragment of its pathway.
Gene identifiers with a prefix, such as ech:ECH_0642, appear to be sequence matches in KEGG and can belong to other species.

1. Dihydroneopterin Aldolase, EC 4.1.2.25
   Dihydroneopterin <-> Glycolaldehyde + 6-hydroxymethyl dihydropterin  (cytosol)
   Genes: ech:ECH_0642

2. 2-Amino-4-hydroxy-6-hydroxymethyl-7,8-dihydropteridine:4-, EC 2.5.1.15
   6-hydroxymethyl dihydropterin + ABEE <-> H2O + Dihydropteroate  (cytosol)
   Genes: ech:ECH_0381

3. 7,8-dihydrofolate synthetase, EC 6.3.2.12, 6.3.2.17
   ATP + L-Glutamate + Dihydropteroate -> Dihydrofolate + ADP + Phosphate + H+  (cytosol)
   Genes: ech:ECH_0702

4. 2-amino-4-hydroxy-6-hydroxymethyldihydropteridine diphosphokinase, EC 2.7.6.3
   ATP + 6-hydroxymethyl dihydropterin <-> AMP + 2 H+ + 2-Amino-4-hydroxy-6-hydroxymethyl-7-8-dihydropteridinediphosphate  (cytosol)
   Genes: ech:ECH_0350

5. (2-amino-4-hydroxy-7,8-dihydropteridin-6-yl)methyl-diphosphate:4-aminobenzoate 2-amino-4-hydroxydihydropteridine-6-methenyltransferase, EC 2.5.1.15
   ABEE + 2-Amino-4-hydroxy-6-hydroxymethyl-7-8-dihydropteridinediphosphate -> Dihydropteroate + PPi  (cytosol)
   Genes: ech:ECH_0381

6. Gtp 8,9-Hydrolase, EC 3.5.4.16
   H2O + GTP -> Formamidopyrimidine nucleoside triphosphate + H+  (cytosol)
   Genes: ech:ECH_0651

7. Formamidopyrimidine Nucleoside Triphosphate Amidohydrolase, EC 3.5.4.16
   H2O + Formamidopyrimidine nucleoside triphosphate <-> 2,5-Diaminopyrimidine nucleoside triphosphate + Formate + H+  (cytosol)
   Genes: ech:ECH_0651

8. 2,5-Diaminopyrimidine Nucleoside Triphosphate Mutase, EC 3.5.4.16
   2,5-Diaminopyrimidine nucleoside triphosphate <-> 2,5-Diamino-6-(5'-triphosphoryl-3',4'-trihydroxy-2'-oxopentyl)- amino-4-oxopyrimidine  (cytosol)
   Genes: ech:ECH_0651

9. 2-Amino-4-Hydroxy-6-(Erythro-1,2,3-Trihydroxypropyl) Dihydropteridine Triphosphate Hydrolase, EC 3.5.4.16
   2,5-Diamino-6-(5'-triphosphoryl-3',4'-trihydroxy-2'-oxopentyl)- amino-4-oxopyrimidine -> 7,8-Dihydroneopterin 3'-triphosphate + H2O  (cytosol)
   Genes: ech:ECH_0651

10. Aminodeoxychorismate Synthase, EC 2.6.1.85
   Chorismate + L-Glutamine <-> ADC + L-Glutamate  (cytosol)
   Genes: cis:CINS_0951

Genes: ech:ECH_0381, ech:ECH_0350, ech:ECH_0702, ech:ECH_0642, ech:ECH_0651, cis:CINS_0951